Path2Models BMID000000141243: Phenylalanine, tyrosine and tryptophan biosynthesis
Organism: Pseudomonas aeruginosa (strain LESB58)
32 reactions and 56 genes.
The model assigns no subsystems; reactions are grouped by the KEGG pathway of their KEGG reaction, so a group may be only a fragment of its pathway. Arrows are two-way because the pipeline did not curate directions.

1. Phosphoenolpyruvate:D-erythrose-4-phosphate C-(1-carboxyvinyl)transferase (phosphate hydrolysing, 2-carboxy-2-oxoethyl-forming) (MNXR1486_i), EC 2.5.1.54, 4.1.2.15
   H2O + D-erythrose 4-phosphate(2-) + phosphoenolpyruvate <=> 7-phospho-2-dehydro-3-deoxy-D-arabino-heptonate + phosphate  (intracellular)
   Genes: PLES_07151 or PLES_21201 or PLES_22211 or PLES_34231 or PLES_35791 or MetaCyc_GHJW_2152_MONOMER or MetaCyc_GHJW_3628_MONOMER
   KEGG R01826

2. 2-Dehydro-3-deoxy-D-arabino-heptonate 7-phosphate phosphate-lyase (cyclyzing) (MNXR1594_i), EC 4.2.3.4, 4.6.1.3
   (-)-3-dehydroquinate + phosphate <=> 7-phospho-2-dehydro-3-deoxy-D-arabino-heptonate  (intracellular)
   Genes: PLES_54281 or MetaCyc_GHJW_5517_MONOMER
   KEGG R03083

3. L-serine hydro-lyase (adding indole; L-tryptophan-forming) (MNXR5140_i), EC 4.2.1.122, 4.2.1.20
   H2O + L-tryptophan zwitterion <=> indole + L-serine  (intracellular)
   Genes: PLES_00351 or PLES_00341 or MetaCyc_GHJW_36_MONOMER
   KEGG R00674

4. (1S,2R)-1-C-(indol-3-yl)glycerol 3-phosphate D-glyceraldehyde-3-phosphate-lyase (MNXR5141_i), EC 4.1.2.8, 4.2.1.20
   indole + D-glyceraldehyde 3-phosphate <=> (1S,2R)-1-C-(indol-3-yl)glycerol 3-phosphate(2-)  (intracellular)
   Genes: PLES_00341 or MetaCyc_GHJW_35_MONOMER or MetaCyc_GHJW_36_MONOMER
   KEGG R02340

5. L-serine hydro-lyase [adding 1-C-(indol-3-yl)glycerol 3-phosphate; L-tryptophan and glyceraldehyde-3-phosphate-forming] (MNXR5139_i), EC 4.2.1.20
   H2O + D-glyceraldehyde 3-phosphate + L-tryptophan zwitterion <=> L-serine + (1S,2R)-1-C-(indol-3-yl)glycerol 3-phosphate(2-)  (intracellular)
   Genes: PLES_00341 or PLES_00351 or MetaCyc_GHJW_36_MONOMER
   KEGG R02722

6. 1-(2-Carboxyphenylamino)-1-deoxy-D-ribulose-5-phosphate carboxy-lyase(cyclizing) (MNXR3091_i), EC 4.1.1.48
   H(+) + 1-(2-carboxylatophenylamino)-1-deoxy-D-ribulose 5-phosphate(3-) <=> CO(2) + H2O + (1S,2R)-1-C-(indol-3-yl)glycerol 3-phosphate(2-)  (intracellular)
   Genes: PLES_06301 or MetaCyc_GHJW_633_MONOMER
   KEGG R03508

7. prephenate hydro-lyase (decarboxylating; phenylpyruvate-forming) (MNXR4404_i), EC 1.3.1.12, 4.2.1.51, 4.2.1.91
   H(+) + prephenate <=> CO(2) + H2O + keto-phenylpyruvate  (intracellular)
   Genes: PLES_15371 or PLES_19021 or MetaCyc_GHJW_1925_MONOMER
   KEGG R01373

8. L-arogenate hydro-lyase (decarboxylating; L-phenylalanine-forming) (MNXR8552_i), EC 4.2.1.51, 4.2.1.91
   H(+) + L-arogenate(1-) <=> CO(2) + H2O + L-phenylalanine  (intracellular)
   Genes: PLES_15371 or PLES_19021
   KEGG R00691

9. L-arogenate:NAD+ oxidoreductase (MNXR7251_i), EC 1.3.1.43, 1.3.1.79
   NADH(2-) + CO(2) + L-tyrosine zwitterion <=> L-arogenate(1-) + NAD(+)  (intracellular)
   Genes: MetaCyc_GHJW_1927_MONOMER
   KEGG R00732

10. L-arogenate:2-oxoglutarate aminotransferase (MNXR8691_i), EC 2.6.1.57, 2.6.1.78
   oxaloacetate + L-arogenate(1-) <=> L-aspartate(1-) + prephenate  (intracellular)
   Genes: PLES_19201 or PLES_44461
   KEGG R01731

11. Chorismate pyruvatemutase (MNXR1159_i), EC 5.4.99.5
   chorismate(2-) <=> prephenate  (intracellular)
   Genes: PLES_19021 or PLES_55781 or MetaCyc_GHJW_1925_MONOMER or MetaCyc_GHJW_5669_MONOMER
   KEGG R01715

12. L-arogenate:2-oxoglutarate aminotransferase (MNXR33976_i), EC 2.6.1.79
   2-oxoglutarate + L-arogenate(1-) <=> prephenate + L-glutamate  (intracellular)
   Genes: PLES_19201 or PLES_44461
   KEGG R07276

13. L-tyrosine:2-oxoglutarate aminotransferase (MNXR32524_i), EC 2.6.1.1, 2.6.1.5, 2.6.1.57, 2.6.1.9
   2-oxoglutarate + L-tyrosine zwitterion <=> 3-(4-hydroxyphenyl)pyruvate + L-glutamate  (intracellular)
   Genes: PLES_19031 or PLES_27631 or PLES_48261 or PLES_19201 or PLES_44461
   KEGG R00734

14. L-Tyrosine:oxygen oxidoreductase (deaminating) (MNXR14134_i), EC 1.4.3.2
   H(+) + H2O + dioxygen + L-tyrosine zwitterion <=> H(+) + NH4(+) + 3-(4-hydroxyphenyl)pyruvate + hydrogen peroxide  (intracellular)
   Genes: PLES_19031 or PLES_19201 or PLES_27631 or PLES_44461 or PLES_48261
   KEGG R00729

15. L-tyrosine:pyruvate aminotransferase (MNXR18726_i), EC 2.6.1.58
   pyruvate + L-tyrosine zwitterion <=> 3-(4-hydroxyphenyl)pyruvate + L-alanine zwitterion  (intracellular)
   Genes: PLES_19031 or PLES_19201 or PLES_27631 or PLES_44461 or PLES_48261
   KEGG R09254

16. L-phenylalanine:pyruvate aminotransferase (MNXR8072_i), EC 2.6.1.58
   pyruvate + L-phenylalanine <=> keto-phenylpyruvate + L-alanine zwitterion  (intracellular)
   Genes: PLES_19031 or PLES_19201 or PLES_27631 or PLES_44461 or PLES_48261
   KEGG R00692

17. L-Phenylalanine:2-oxoglutarate aminotransferase (MNXR32168_i), EC 2.6.1.1, 2.6.1.24, 2.6.1.42, 2.6.1.5, 2.6.1.57, 2.6.1.58, 2.6.1.60, 2.6.1.7, 2.6.1.9
   2-oxoglutarate + L-phenylalanine <=> keto-phenylpyruvate + L-glutamate  (intracellular)
   Genes: PLES_19201 or PLES_44461 or PLES_19031 or PLES_27631 or PLES_48261 or MetaCyc_GHJW_1944_MONOMER or MetaCyc_GHJW_4504_MONOMER
   KEGG R00694

18. Chorismate pyruvate-lyase (amino-accepting) (MNXR32743_i), EC 4.1.3.27
   H(+) + anthranilate + pyruvate + L-glutamate <=> chorismate(2-) + L-glutamine zwitterion  (intracellular)
   Genes: PLES_06061 or PLES_06281 or PLES_43231 or PLES_43241 or MetaCyc_GHJW_609_MONOMER or MetaCyc_GHJW_4376_MONOMER or MetaCyc_GHJW_5843_MONOMER
   KEGG R00986

19. 5-O-(1-Carboxyvinyl)-3-phosphoshikimate phosphate-lyase (chorismate-forming) (MNXR1160_i), EC 4.2.3.5
   chorismate(2-) + phosphate <=> 5-O-(1-carboxylatovinyl)-3-phosphonatoshikimate  (intracellular)
   Genes: PLES_36461 or MetaCyc_GHJW_3695_MONOMER
   KEGG R01714

20. Phosphoenolpyruvate:3-phosphoshikimate 5-O-(1-carboxyvinyl)-transferase (MNXR4464_i), EC 2.5.1.19
   3-phosphoshikimate + phosphoenolpyruvate <=> 5-O-(1-carboxylatovinyl)-3-phosphonatoshikimate + phosphate  (intracellular)
   Genes: PLES_19041 or MetaCyc_GHJW_1927_MONOMER
   KEGG R03460

21. chorismate pyruvate-lyase (amino-accepting; anthranilate-forming) (MNXR729_i), EC 4.1.3.27
   H(+) + anthranilate + H2O + pyruvate <=> NH4(+) + chorismate(2-)  (intracellular)
   Genes: PLES_06061 or PLES_06281 or PLES_43231 or PLES_43241
   KEGG R00985

22. L-phenylalanine:NAD+ oxidoreductase (deaminating) (MNXR7121_i), EC 1.4.1.20, 1.4.1.9
   H2O + NAD(+) + L-phenylalanine <=> H(+) + NADH(2-) + NH4(+) + keto-phenylpyruvate  (intracellular)
   Genes: PLES_19031 or PLES_19201 or PLES_27631 or PLES_44461 or PLES_48261
   KEGG R00688

23. shikimate:NAD+ 3-oxidoreductase (MNXR56274_i), EC 1.1.1.-, 1.1.1.25, 1.1.1.282
   H(+) + NADH(2-) + 3-Dehydroshikimate <=> shikimate + NAD(+)  (intracellular)
   Genes: PLES_00241 or PLES_02411
   KEGG R06847

24. ATP:shikimate 3-phosphotransferase (MNXR4842_i), EC 2.7.1.71
   H(+) + 3-phosphoshikimate + ADP <=> ATP + shikimate  (intracellular)
   Genes: PLES_54291 or MetaCyc_GHJW_5518_MONOMER
   KEGG R02412

25. Shikimate:NADP+ 3-oxidoreductase (MNXR55917_i), EC 1.1.1.25, 1.1.1.282
   H(+) + NADPH + 3-Dehydroshikimate <=> NADP(+) + shikimate  (intracellular)
   Genes: PLES_00241 or PLES_02411 or MetaCyc_GHJW_241_MONOMER or MetaCyc_GHJW_25_MONOMER
   KEGG R02413

26. Shikimate:pyrroloquinoline-quinone 3-oxidoreductase (MNXR59365_i), EC 1.1.5.8, 1.1.99.25
   3-Dehydroshikimate + pyrroloquinoline quinol(3-) <=> pyrroloquinoline quinone + shikimate  (intracellular)
   Genes: PLES_00241 or PLES_02411
   KEGG R02415

27. L-Phenylalanine:oxygen oxidoreductase (deaminating) (MNXR10200_i), EC 1.4.3.2
   H2O + dioxygen + L-phenylalanine <=> NH4(+) + keto-phenylpyruvate + hydrogen peroxide  (intracellular)
   Genes: PLES_19031 or PLES_19201 or PLES_27631 or PLES_44461 or PLES_48261
   KEGG R00689

28. L-Phenylalanine,tetrahydrobiopterin:oxygen oxidoreductase (4-hydroxylating) (MNXR4243_i), EC 1.14.16.1
   5,6,7,8-tetrahydrobiopterin + dioxygen + L-phenylalanine <=> H2O + D-erythro-7,8-dihydrobiopterin + L-tyrosine zwitterion  (intracellular)
   Genes: PLES_44441
   KEGG R01795

29. N-(5-Phospho-D-ribosyl)anthranilate:pyrophosphate phosphoribosyl-transferase (MNXR55047_i), EC 2.4.2.18
   anthranilate + 5-phosphoribosyl diphosphate <=> diphosphate(3-) + N-(5-phosphonato-beta-D-ribosyl)anthranilate  (intracellular)
   Genes: PLES_06291 or MetaCyc_GHJW_631_MONOMER or MetaCyc_GHJW_632_MONOMER or MetaCyc_GHJW_4375_MONOMER
   KEGG R01073

30. N-(5-Phospho-beta-D-ribosyl)anthranilate ketol-isomerase (MNXR4422_i), EC 5.3.1.24
   N-(5-phosphonato-beta-D-ribosyl)anthranilate <=> 1-(2-carboxylatophenylamino)-1-deoxy-D-ribulose 5-phosphate(3-)  (intracellular)
   Genes: PLES_19461 or MetaCyc_GHJW_1974_MONOMER
   KEGG R03509

31. 3-Dehydroquinate hydro-lyase (MNXR55233_i), EC 4.2.1.10
   H2O + 3-Dehydroshikimate <=> (-)-3-dehydroquinate  (intracellular)
   Genes: PLES_02421 or PLES_52311 or MetaCyc_GHJW_242_MONOMER or MetaCyc_GHJW_5318_MONOMER
   KEGG R03084

32. 2-oxopropanal:D-fructose 1,6-bisphosphate glycerone-phosphotransferase (MNXR20817_i), EC 2.2.1.11
   methylglyoxal + D-fructofuranose 1,6-bisphosphate(4-) <=> 1-deoxy-D-threo-hexo-2,5-diulose 6-phosphate + D-glyceraldehyde 3-phosphate  (intracellular)
   Genes: MetaCyc_GHJW_555_MONOMER
   KEGG R10049